Reactions with no subsystem in Cellulomonas massiliensis JC225
Subsystem of AGORA2 Cellulomonas massiliensis JC225, a genome-scale metabolic model of Cellulomonas massiliensis JC225, version 2.01. It holds 22 reactions and 37 genes.

reaction | equation | compartment | EC | gene rule | PMID
ATPS4: ATP synthase (four protons for one ATP) | ADP [cytosol] + 4 H+ [extracellular space] + phosphate [cytosol] => ATP [cytosol] + H2O [cytosol] + 3 H+ [cytosol] | several | 3.6.3.14 | HGCM_RS00130 and unknown genes and HGCM_RS00135 and unknown gene and HGCM_RS00145 and HGCM_RS00125 and HGCM_RS00140 and unknown gene | -
CYO1b: cytochrome-c oxidase (2 protons) | 2 Ferrocytochrome C + 2 H+ + 0.5 O2 => 2 Ferricytochrome c + H2O | cytosol | 1.9.3.1 | HGCM_RS11270 or HGCM_RS11275 or HGCM_RS11305 | -
CYOO3: cytochrome-c oxidase (H+/e- = 2) | 2 Ferrocytochrome C [cytosol] + 6 H+ [cytosol] + 0.5 O2 [cytosol] => 2 Ferricytochrome c [cytosol] + H2O [cytosol] + 4 H+ [extracellular space] | several | 1.9.3.1 | unknown gene and HGCM_RS11275 and HGCM_RS11305 and HGCM_RS11270 | -
CYTBD: cytochrome oxidase bd (ubiquinol-8: 2 protons) | 2 H+ [cytosol] + 0.5 O2 [cytosol] + Ubiquinol-8 [cytosol] => H2O [cytosol] + 2 H+ [extracellular space] + Ubiquinone-8 [cytosol] | several | 1.10.3.14 | (HGCM_RS10110 and HGCM_RS10115) or (unknown gene and HGCM_RS00485 and unknown genes and HGCM_RS11290 and unknown gene and HGCM_RS11295 and unknown genes and HGCM_RS17910 and unknown gene and HGCM_RS10105 and unknown genes | -
FDMO: FMNH2-dependent monooxygenase | Reduced FMN + Isethionic acid + O2 => FMN + glycolaldehyde + H2O + H+ + Sulfite | cytosol | 1.14.14.5 | HGCM_RS09000 | -
FDMO2: FMNH2-dependent monooxygenase (methanesulfonate) | Reduced FMN + methanesulfonate + O2 => formaldehyde + FMN + H2O + H+ + Sulfite | cytosol | 1.14.14.34, 1.14.14.5, 1.14.14. | HGCM_RS09000 | -
FDMO3: FMNH2-dependent monooxygenase (ethanesulfonate) | ethanesulfonate + Reduced FMN + O2 => Acetaldehyde + FMN + H2O + H+ + Sulfite | cytosol | - | HGCM_RS09000 | -
FDMO4: FMNH2-dependent monooxygenase (butanesulfonate) | butanesulfonate + Reduced FMN + O2 => Butanal + FMN + H2O + H+ + Sulfite | cytosol | 1.14.14.5 | HGCM_RS09000 | -
FDMO5: FMN-dependent monooxygenase (hexanesulfonate) | Reduced FMN + hexanesulfonate + O2 => FMN + H2O + H+ + hexanal + Sulfite | cytosol | - | HGCM_RS09000 | -
FDMO6: FMNH2-dependent monooxygenase (sulfoacetate) | Reduced FMN + O2 + sulfoacetate => FMN + glyoxylate + H2O + H+ + Sulfite | cytosol | - | HGCM_RS09000 | -
FRDOr: ferredoxin oxidoreductase | Reduced ferredoxin + NADP+ <=> Oxidized ferredoxin + H+ + NADPH | cytosol | 1.18.1.2 | HGCM_RS00895 | -
HYD1: hydrogenase (ubiquinone-8: 2 protons) | Hydrogen [cytosol] + 2 H+ [cytosol] + Ubiquinone-8 [cytosol] => 2 H+ [extracellular space] + Ubiquinol-8 [cytosol] | several | 1.12.99.6 | unknown genes and HGCM_RS10115 | -
NADH5: NADH dehydrogenase (ubiquinone-8 ) | H+ + NADH + Ubiquinone-8 => NAD+ + Ubiquinol-8 | cytosol | 1.6.5.3 | HGCM_RS02945 or HGCM_RS07680 or HGCM_RS17975 | -
NADH6: NADH dehydrogenase (ubiquinone-8 & 3.5 protons) | 4.5 H+ [cytosol] + NADH [cytosol] + Ubiquinone-8 [cytosol] => 3.5 H+ [extracellular space] + NAD+ [cytosol] + Ubiquinol-8 [cytosol] | several | 1.6.5.3 | HGCM_RS00985 and HGCM_RS00970 and HGCM_RS00980 and HGCM_RS00920 and HGCM_RS00925 and HGCM_RS00945 and HGCM_RS00950 and HGCM_RS00935 and HGCM_RS00930 and HGCM_RS00975 and HGCM_RS00965 and HGCM_RS00955 and HGCM_RS16285 and HGCM_RS00960 | -
NADH9: NADH dehydrogenase (demethylmenaquinone-8 & 0 protons) | 2-Demethylmenaquinone 8 + H+ + NADH => 2-Demethylmenaquinol 8 + NAD+ | cytosol | 1.6.5.3 | HGCM_RS17975 or HGCM_RS02945 or HGCM_RS07680 | -
NO3R1: Nitrate reductase (Ubiquinol-8) | 2 H+ [cytosol] + Nitrate [cytosol] + Ubiquinol-8 [cytosol] => H2O [cytosol] + 2 H+ [extracellular space] + Nitrite [cytosol] + Ubiquinone-8 [cytosol] | several | 1.7.99.4 | HGCM_RS08885 | -
NTRIR2x: nitrite Reductase (NADH) | 5 H+ + 3 NADH + Nitrite => 2 H2O + 3 NAD+ + Ammonium | cytosol | 1.7.1.15 | HGCM_RS03320 and HGCM_RS03315 and HGCM_RS08885 | -
NTRIR2y: Nitrite reductase (NADP) | 5 H+ + 3 NADPH + Nitrite => 2 H2O + 3 NADP+ + Ammonium | cytosol | 1.7.1.4 | HGCM_RS03320 or HGCM_RS03315 | -
CYTBD2: cytochrome oxidase bd (menaquinol-8: 2 protons) | 2 H+ [cytosol] + Menaquinol 8 [cytosol] + 0.5 O2 [cytosol] => H2O [cytosol] + 2 H+ [extracellular space] + Menaquinone 8 [cytosol] | several | 1.10.3.12 | HGCM_RS11290 or HGCM_RS10115 or HGCM_RS11295 or HGCM_RS10110 or HGCM_RS00485 | -
NADH10: NADH dehydrogenase (menaquinone-8 & 0 protons) | H+ + Menaquinone 8 + NADH => Menaquinol 8 + NAD+ | cytosol | 1.6.5.3 | HGCM_RS17975 or HGCM_RS07680 or HGCM_RS02945 | -
NO3R2: Nitrate reductase (Menaquinol-8) | 2 H+ [cytosol] + Menaquinol 8 [cytosol] + Nitrate [cytosol] => H2O [cytosol] + 2 H+ [extracellular space] + Menaquinone 8 [cytosol] + Nitrite [cytosol] | several | 1.7.99.4 | HGCM_RS03320 or HGCM_RS08885 | -
bio1 | 0.0079397 10-Formyltetrahydrofolate + 0.0079397 2-Demethylmenaquinone 8 + 0.0079397 5-Methyltetrahydrofolate + 0.0079397 acyl carrier protein + 0.0018061 Peptidoglycan polymer (n subunits) + 0.0079397 Adenosylcobalamin + 0.0018061 Anteisoheptadecanoyllipoteichoic acid (n=24), linked, unsubstituted + 0.0018061 Anteisoheptadecanoyllipoteichoic acid (n=24), linked, N-acetyl-D-glucosamine + 0.0018061 Anteisoheptadecanoyllipoteichoic acid (n=24), linked, D-alanine substituted + 0.0018061 Anteisoheptadecanoyllipoteichoic acid (n=24), linked, glucose substituted + 0.26756 L-alanine + 0.0079397 S-Adenosyl-L-methionine + 0.1934 L-arginine + 0.14833 L-asparagine + 0.14833 L-aspartate + 41.2914 ATP + 0.0079397 calcium(2+) + 0.0079397 Chloride + 0.0085871 cardiolipin (tetraoctadecanoyl, n-C18:0) + 0.0085871 cardiolipin (14-methyl-hexadecanoyl, anteiso-C17) + 0.0085871 cardiolipin (15-methyl-hexadecanoyl, iso-C17) + 0.0079397 CoA + 0.0079397 Co2+ + 0.026124 CTP + 0.0079397 Cu2+ + 0.056954 L-cysteine + 0.006421 dATP + 0.020445 dCTP + 0.020445 dGTP + DNA replication + 0.006421 dTTP + 0.0079397 FAD + 0.0079397 Fe2+ + 0.0079397 Fe3+ + 0.261 L-glutamine + 0.261 L-glutamate + 0.40933 Glycine + 0.0018061 glycerol teichoic acid (n=45), linked, unsubstituted + 0.0018061 glycerol teichoic acid (n=45), linked, D-ala substituted + 0.0018061 glycerol teichoic acid (n=45), linked, glucose substituted + 0.0079397 Reduced glutathione + 0.042403 GTP + 41.257 H+ + 0.081948 L-histidine + 0.0018061 Isoheptadecanoyllipoteichoic acid (n=24), linked, unsubstituted + 0.0018061 Isoheptadecanoyllipoteichoic acid (n=24), linked, N-acetyl-D-glucosamine + 0.0018061 Isoheptadecanoyllipoteichoic acid (n=24), linked, D-alanine substituted + 0.0018061 Isoheptadecanoyllipoteichoic acid (n=24), linked, glucose substituted + 0.27043 L-isoleucine + 0.0079397 potassium + 0.34746 L-leucine + 0.3237 L-lysine + 0.1135 L-methionine + 0.0079397 magnesium + 0.0079397 Mn2+ + 0.0079397 Menaquinone 8 + 0.0079397 NAD+ + 0.0079397 NADP+ + 0.0085871 phosphatidylethanolamine (dioctadecanoyl, n-C18:0) + 0.0085871 Phosphatidylethanolamine (14-methyl-hexadecanoyl, anteiso-C17) + 0.0085871 Phosphatidylethanolamine (15-methyl-hexadecanoyl, iso-C17) + 0.0085871 Phosphatidylglycerol (dioctadecanoyl, n-C18:0) + 0.0085871 Phosphatidylglycerol (14-methyl-hexadecanoyl, anteiso-C17) + 0.0085871 Phosphatidylglycerol (15-methyl-hexadecanoyl, iso-C17) + 0.17619 L-phenylalanine + 0.0079397 Protoheme + 0.16103 L-proline + Protein biosynthesis + 0.0079397 Putrescine + 0.0079397 Pyridoxal 5-phosphate + 0.0079397 Ubiquinone-8 + 0.0079397 Riboflavin + RNA transcription + 0.21675 L-serine + 0.0079397 Siroheme + 0.0079397 sulfate + 0.0079397 Spermidine + 0.0018061 Stearoyllipoteichoic acid (n=24), linked, unsubstituted + 0.0018061 Stearoyllipoteichoic acid (n=24), linked, N-acetyl-D-glucosamine + 0.0018061 Stearoyllipoteichoic acid (n=24), linked, D-alanine substituted + 0.0018061 Stearoyllipoteichoic acid (n=24), linked, glucose substituted + 0.0018061 minor teichoic acid (acetylgalactosamine glucose phosphate, n=30) + 0.0079397 5,6,7,8-Tetrahydrofolate + 0.0079397 Thiamine diphosphate + 0.18684 L-threonine + 0.054496 L-tryptophan + 0.11104 L-tyrosine + 0.0018061 Undecaprenyl diphosphate + 0.028225 UTP + 0.30772 L-valine + 0.0079397 Zinc => 0.0072242 Peptidoglycan polymer (n-1 subunits) + 41.257 ADP + 0.0079397 apoprotein + Produced biomass + 0.0079397 Cobinamide + 0.0079397 5,6-Dimethylbenzimidazole + 45.354 H2O + 41.2491 phosphate + 0.18488 Diphosphate | cytosol | - | - | -